One subsystem of Path2Models BMID000000141252, a genome-scale metabolic model of Clostridium novyi (strain NT): 1 reaction and 1 gene.
The model assigns no subsystems; reactions are grouped by the KEGG pathway of their KEGG reaction, so a group may be only a fragment of its pathway. Arrows are two-way because the pipeline did not curate directions.

1. ATP:D-glucose 6-phosphotransferase, EC 2.7.1.1, 2.7.1.2
   H(+) + beta-D-glucose 6-phosphate(2-) + ADP <=> ATP + D-glucopyranose  (intracellular)
   Genes: NT01CX_RS05770

Subsystem: Butirosin and neomycin biosynthesis